One subsystem of B_thetaiotaomicron_VPI5482 (cumbof/muODE), a genome-scale metabolic model of an organism or community that the file does not name: 7 reactions and 4 genes.

1. ATP:L-aspartate 4-phosphotransferase, EC 2.7.2.4
   ATP + L-Aspartate <-> ADP + 4-Phospho-L-aspartate  (cytosol)
   Genes: NC_004663_1_1411 or NC_004663_1_2462

2. L-Aspartate-4-semialdehyde:NADP+ oxidoreductase (phosphorylating), EC 1.2.1.11
   Phosphate + NADP + L-Aspartate4-semialdehyde <-> H+ + NADPH + 4-Phospho-L-aspartate  (cytosol)
   Genes: NC_004663_1_3729

3. L-Homoserine:NAD+ oxidoreductase, EC 1.1.1.3
   H+ + NADH + L-Aspartate4-semialdehyde -> NAD + L-Homoserine  (cytosol)
   Genes: NC_004663_1_2462

4. ATP:L-homoserine O-phosphotransferase, EC 2.7.1.39
   ATP + L-Homoserine -> H+ + ADP + O-Phospho-L-homoserine  (cytosol)

5. O-phospho-L-homoserine phosphate-lyase (adding water;L-threonine-forming), EC 4.2.3.1
   H2O + O-Phospho-L-homoserine <-> Phosphate + L-Threonine  (cytosol)
   Genes: NC_004663_1_2460

6. L-Homoserine:NADP+ oxidoreductase, EC 1.1.1.3
   H+ + NADPH + L-Aspartate4-semialdehyde -> NADP + L-Homoserine  (cytosol)
   Genes: NC_004663_1_2462

7. O-Phospho-4-hydroxy-L-threonine phospho-lyase (adding water), EC 4.2.3.1
   H2O + 4-(Phosphonooxy)-threonine <-> Phosphate + 4-Hydroxy-L-threonine  (cytosol)
   Genes: NC_004663_1_2460

Genes: NC_004663_1_1411, NC_004663_1_2462, NC_004663_1_2460, NC_004663_1_3729

Subsystem: THRBIOSYN-GS